Enterobacter-Hormaechei (paromita98/RECONSTRUCTION-OF-GENOME-SCALE-METABOLIC-MODEL): ethylene biosynthesis III (microbes)
Organism: Enterobacter hormaechei
3 reactions and 4 genes.

1. Fe2+:NAD+ oxidoreductase (rxn00068_c0), EC 1.16.1.7
   2 fe3 + NADH => H+ + 2 Fe2+ + NAD  (cytosol)
   KEGG R00092; MetaNetX MNXR106384

2. Superoxide:superoxide oxidoreductase (rxn00206_c0), EC 1.15.1.1
   2 H+ + 2 O2- => H2O2 + O2  (cytosol)
   Genes: NZ_CP035385_1_2020459_2019881 or NZ_CP035385_1_4737217_4736600

3. L-methionine:2-oxo-acid aminotransferase (rxn14382_c0), EC 2.6.1.88
   L-Methionine + 2-Oxo acid <=> H+ + 4-methylthio 2-oxobutyrate + L-Amino acid  (cytosol)
   Genes: NZ_CP035385_1_1231830_1232987 or NZ_CP035385_1_2301343_2302482
   KEGG R08618; MetaNetX MNXR112138